Phenylalanine, tyrosine and tryptophan biosynthesis - Chlamydia trachomatis J/6276tet1
KEGG pathway ctjt00400
Organism: Chlamydia trachomatis J/6276tet1 (Prokaryotes > Bacteria > Chlamydiota > Chlamydia)
Genes are placed on KEGG's reference pathway by orthology. The organism may not use every step.
Class: Metabolism > Amino acid metabolism

Shikimate pathway, phosphoenolpyruvate + erythrose-4P => chorismate (module M00022, complete in this genome):
Step 1: Phosphoenolpyruvate + D-Erythrose 4-phosphate => 2-Dehydro-3-deoxy-D-arabino-heptonate 7-phosphate. Phosphoenolpyruvate + D-Erythrose 4-phosphate + H2O <=> 2-Dehydro-3-deoxy-D-arabino-heptonate 7-phosphate + Orthophosphate (R01826, EC 2.5.1.54). Catalysed by 3-deoxy-7-phosphoheptulonate synthase: CTJTET1_01995.
Step 2: 2-Dehydro-3-deoxy-D-arabino-heptonate 7-phosphate => 3-Dehydroquinate. 2-Dehydro-3-deoxy-D-arabino-heptonate 7-phosphate <=> 3-Dehydroquinate + Orthophosphate (R03083, EC 4.2.3.4). Catalysed by 3-dehydroquinate synthase: aroB (CTJTET1_01930).
Step 3: 3-Dehydroquinate <=> 3-Dehydroshikimate. 3-Dehydroquinate <=> 3-Dehydroshikimate + H2O (R03084, EC 4.2.1.10). Catalysed by 3-dehydroquinate dehydratase / shikimate dehydrogenase: aroDE (CTJTET1_01935).
Step 4: 3-Dehydroshikimate <=> Shikimate. Shikimate + NADP+ <=> 3-Dehydroshikimate + NADPH + H+ (R02413, EC 1.1.1.25). Catalysed by 3-dehydroquinate dehydratase / shikimate dehydrogenase: aroDE.
Step 5: Shikimate => Shikimate 3-phosphate. ATP + Shikimate <=> ADP + Shikimate 3-phosphate (R02412, EC 2.7.1.71). Catalysed by shikimate kinase: CTJTET1_01920.
Step 6: Shikimate 3-phosphate <=> 5-O-(1-Carboxyvinyl)-3-phosphoshikimate. Phosphoenolpyruvate + Shikimate 3-phosphate <=> Orthophosphate + 5-O-(1-Carboxyvinyl)-3-phosphoshikimate (R03460, EC 2.5.1.19). Catalysed by 3-phosphoshikimate 1-carboxyvinyltransferase: CTJTET1_01915.
Step 7: 5-O-(1-Carboxyvinyl)-3-phosphoshikimate => Chorismate. 5-O-(1-Carboxyvinyl)-3-phosphoshikimate <=> Chorismate + Orthophosphate (R01714, EC 4.2.3.5). Catalysed by chorismate synthase: CTJTET1_01925.

Further reactions:
* Indoleglycerol phosphate <=> L-Tryptophan. L-Serine + Indoleglycerol phosphate <=> L-Tryptophan + D-Glyceraldehyde 3-phosphate + H2O (R02722, EC 4.2.1.20). Catalysed by tryptophan synthase alpha chain: CTJTET1_00895; tryptophan synthase beta chain: CTJTET1_00890.
* Phenylpyruvate <=> L-Phenylalanine. L-Phenylalanine + 2-Oxoglutarate <=> Phenylpyruvate + L-Glutamate (R00694, EC 2.6.1.1). Catalysed by aspartate aminotransferase: CTJTET1_03390.
* 3-(4-Hydroxyphenyl)pyruvate <=> L-Tyrosine. L-Tyrosine + 2-Oxoglutarate <=> 3-(4-Hydroxyphenyl)pyruvate + L-Glutamate (R00734, EC 2.6.1.1). Catalysed by aspartate aminotransferase: CTJTET1_03390.
* Indoleglycerol phosphate <=> Indole. Indoleglycerol phosphate <=> Indole + D-Glyceraldehyde 3-phosphate (R02340, EC 4.2.1.20). Catalysed by tryptophan synthase alpha chain: CTJTET1_00895; tryptophan synthase beta chain: CTJTET1_00890.
* Indole => L-Tryptophan. L-Serine + Indole <=> L-Tryptophan + H2O (R00674, EC 4.2.1.20). Catalysed by tryptophan synthase alpha chain: CTJTET1_00895; tryptophan synthase beta chain: CTJTET1_00890.

Modules complete in this genome:
* Shikimate pathway, phosphoenolpyruvate + erythrose-4P => chorismate (M00022)
